D-galactose degradation I (Leloir pathway) in an organism or community that the file does not name
Subsystem of SRR22360817_bin.11 (ParkinsonLab/Chicken_microbiome), a genome-scale metabolic model of an organism or community that the file does not name. It holds 5 reactions and 1 gene.
The model file names no subsystems; reactions are grouped by the subsystem or pathway that their identifiers have in BiGG, VMH, KEGG or MetaCyc, so a group may be only a fragment of its pathway.

- Glucose-1-phosphate <-> D-glucose-6-phosphate in the cytosol. alpha-D-Glucose 1-phosphate 1,6-phosphomutase (EC 5.4.2.2, 2.7.5.1), encoded by k141_172622_2899_4227.
- Ribose 1-phosphate <-> ribose-5-phosphate in the cytosol. D-Ribose 1,5-phosphomutase (EC 5.4.2.2, 2.7.5.1), encoded by k141_172622_2899_4227.
- alpha-D-Hexose 1-phosphate <-> alpha-D-Hexose 6-phosphate in the cytosol. alpha-D-Hexose 1-phosphate 1,6-phosphomutase (EC 5.4.2.2, 2.7.5.1), encoded by k141_172622_2899_4227.
- Glucose-1-phosphate <-> beta-D-Glucose 6-phosphate in the cytosol. alpha-D-glucose 1,6-phosphomutase (EC 5.4.2.2, 2.7.5.1), encoded by k141_172622_2899_4227.
- Ribose 1-phosphate <-> alpha-D-Ribose 5-phosphate in the cytosol. D-Ribose 1,5-phosphomutase (EC 5.4.2.2, 2.7.5.1), encoded by k141_172622_2899_4227.